One subsystem of AGORA2 Lactobacillus paracasei subsp paracasei ATCC 25302, a genome-scale metabolic model of Lactobacillus paracasei subsp paracasei ATCC 25302, version 2.01: 62 reactions and 30 genes.
Reactions are grouped by the subsystem they have in other AGORA2 strains.

1. 2,3-Cyclic UMP 3-nucleotidohydrolase, EC 3.1.4.16
   2,3-cyclic UMP(1-) + H2O -> 3-UMP(2-) + H+  (cytoplasm)
   Genes: 525337.3.peg.109

2. 2,3-Cyclic CMP 3-nucleotidohydrolase, EC 3.1.4.16
   2,3-Cyclic CMP + H2O -> 3-cmp + H+  (cytoplasm)
   Genes: 525337.3.peg.109

3. 2,3-Cyclic AMP 3-nucleotidohydrolase, EC 3.1.4.16
   2,3-Cyclic AMP + H2O -> 3-AMP(2-) + H+  (cytoplasm)
   Genes: 525337.3.peg.109

4. 2,3-Cyclic GMP 3-nucleotidohydrolase, EC 3.1.4.16
   2,3-Cyclic GMP + H2O -> 3-GMP + H+  (cytoplasm)
   Genes: 525337.3.peg.109

5. Adenylate Kinase, EC 2.7.4.3
   AMP + ATP <-> 2 ADP  (cytoplasm)
   Genes: 525337.3.2580_17.peg

6. Adentylate Kinase (GTP), EC 2.7.4.10, 2.7.4.4
   AMP + GTP <-> ADP + GDP  (cytoplasm)
   Genes: 525337.3.2580_17.peg

7. Adenylate Cyclase, EC 4.6.1.1
   ATP -> 3,5-cyclic AMP(1-) + Diphosphate  (cytoplasm)
   Genes: 525337.3.peg.573

8. ADPribose Diphosphatase, EC 3.6.1.13
   ADPribose + H2O -> AMP + 2 H+ + alpha-D-Ribose 5-phosphate  (cytoplasm)
   Genes: 525337.3.peg.172 or 525337.3.peg.32

9. 3, 5-Bisphosphate Nucleotidase, EC 3.1.3.7, 3.1.3.97
   H2O + adenosine 3,5-bismonophosphate(4-) -> AMP + phosphate  (cytoplasm)

10. ATPcytidine 5-Phosphotransferase, EC 2.7.1.213, 2.7.1.48
   ATP + Cytidine -> ADP + CMP + H+  (cytoplasm)
   Genes: 525337.3.peg.823

11. cytidine kinase (GTP), EC 2.7.1.213, 2.7.1.48
   Cytidine + GTP -> CMP + GDP + H+  (cytoplasm)
   Genes: 525337.3.peg.823

12. Cytidylate Kinase (CMP), EC 2.7.4.14, 2.7.4.25
   ATP + CMP <-> ADP + CDP  (cytoplasm)
   Genes: 525337.3.peg.91

13. adenylate kinase (CTP)
   AMP + CTP <-> ADP + CDP  (cytoplasm)
   Genes: 525337.3.2580_17.peg

14. Nucleoside-Diphosphate Kinase (ATP:CDP), EC 2.7.4.6
   ATP + CDP <-> ADP + CTP  (cytoplasm)
   Genes: 525337.3.peg.2467

15. ribonucleoside-triphosphate reductase (CTP), EC 1.17.4.2
   CTP + Reduced thioredoxin -> dCTP + H2O + Oxidized thioredoxin  (cytoplasm)
   Genes: 525337.3.peg.1742

16. adenylate kinase (dCTP)
   AMP + dCTP <-> ADP + dCDP  (cytoplasm)
   Genes: 525337.3.2580_17.peg

17. Cytidylate Kinase (dCMP), EC 2.7.4.13, 2.7.4.14, 2.7.4.25
   ATP + dCMP <-> ADP + dCDP  (cytoplasm)
   Genes: 525337.3.peg.91

18. Nucleoside-Diphosphate Kinase (ATP:dCDP), EC 2.7.4.6
   ATP + dCDP <-> ADP + dCTP  (cytoplasm)
   Genes: 525337.3.peg.2467

19. Ribonucleoside-Diphosphate Reductase (CDP), EC 1.17.4.1
   CDP + Reduced thioredoxin -> dCDP + H2O + Oxidized thioredoxin  (cytoplasm)
   Genes: 525337.3.peg.1019 and 525337.3.peg.1020 and 525337.3.peg.2476

20. Deoxyadenosine Deaminase, EC 3.5.4.4
   2-deoxyadenosine + H2O + H+ -> Deoxyinosine + Ammonium  (cytoplasm)
   Genes: 525337.3.peg.1583

21. Deoxyadenosine Kinase, EC 2.7.1.145, 2.7.1.74, 2.7.1.76
   ATP + 2-deoxyadenosine -> ADP + dAMP(2-) + H+  (cytoplasm)
   Genes: 525337.3.peg.258

22. ATP:AMP Phosphotransferase Ec:2.7.4.11
   ATP + dAMP(2-) <-> ADP + dADP  (cytoplasm)
   Genes: 525337.3.peg.2580

23. adenylate kinase (dATP)
   AMP + dATP <-> ADP + dADP  (cytoplasm)
   Genes: 525337.3.2580_17.peg

24. guanylate kinase (GMPdATP), EC 2.7.4.8
   dATP + GMP <-> dADP + GDP  (cytoplasm)
   Genes: 525337.3.peg.2182 or 525337.3.peg.862

25. Nucleoside-Diphosphate Kinase (ATP:dADP), EC 2.7.4.6
   ATP + dADP <-> ADP + dATP  (cytoplasm)
   Genes: 525337.3.peg.2467

26. Deoxyuridine Kinase (ATP:Deoxyuridine), EC 2.7.1.145, 2.7.1.21
   ATP + Deoxyuridine -> ADP + dUMP + H+  (cytoplasm)
   Genes: 525337.3.peg.305

27. Thymidylate Synthase, EC 2.1.1.45
   dUMP + 5,10-Methylenetetrahydrofolate -> 7,8-Dihydrofolate + dTMP  (cytoplasm)
   Genes: 525337.3.82_20.peg

28. DTMP Kinase, EC 2.7.4.12, 2.7.4.13, 2.7.4.9
   ATP + dTMP -> ADP + dTDP  (cytoplasm)
   Genes: 525337.3.peg.1532

29. adenylate kinase (dTTP)
   AMP + dTTP <-> ADP + dTDP  (cytoplasm)
   Genes: 525337.3.2580_17.peg

30. Nucleoside-Diphosphate Kinase (ATP:dTDP), EC 2.7.4.6
   ATP + dTDP <-> ADP + dTTP  (cytoplasm)
   Genes: 525337.3.peg.2467

31. ATP:dUMP Phosphotransferase, EC 3.2.1.18
   ATP + dUMP <-> ADP + dUDP  (cytoplasm)
   Genes: 525337.3.peg.908

32. adenylate kinase (dUTP)
   AMP + dUTP <-> ADP + dUDP  (cytoplasm)
   Genes: 525337.3.2580_17.peg

33. Nucleoside-Diphosphate Kinase (ATP:dUDP), EC 2.7.4.6
   ATP + dUDP <-> ADP + dUTP  (cytoplasm)
   Genes: 525337.3.peg.2467

34. Deoxyuridine Phosphorylase, EC 2.4.2.1, 2.4.2.2, 2.4.2.3, 2.4.2.4
   Deoxyuridine + phosphate <-> 2-Deoxy-D-ribose 1-phosphate + uracil  (cytoplasm)
   Genes: 525337.3.peg.1038 or 525337.3.peg.1584

35. Nucleoside-Diphosphate Kinase (ATP:GDP), EC 2.7.4.6
   ATP + GDP <-> ADP + GTP  (cytoplasm)
   Genes: 525337.3.peg.2467

36. Nucleoside-Diphosphate Kinase (ATP:UDP), EC 2.7.4.6
   ATP + UDP <-> ADP + UTP  (cytoplasm)
   Genes: 525337.3.2467_16.peg

37. CTP Synthase (NH3), EC 6.3.4.2
   ATP + Ammonium + UTP -> ADP + CTP + 2 H+ + phosphate  (cytoplasm)
   Genes: 525337.3.peg.1928

38. UTPcytidine 5-phosphotransferase, EC 2.7.1.48
   Cytidine + UTP -> CMP + H+ + UDP  (cytoplasm)
   Genes: 525337.3.peg.823

39. ribonucleoside-triphosphate reductase (UTP), EC 1.17.4.2
   Reduced thioredoxin + UTP -> dUTP + H2O + Oxidized thioredoxin  (cytoplasm)
   Genes: 525337.3.peg.1742

40. Uridine triphosphate:AMP phosphotransferase, EC 2.7.4.10
   AMP + UTP <-> ADP + UDP  (cytoplasm)
   Genes: 525337.3.2580_17.peg

41. Purine-Nucleoside Phosphorylase (Adenosine), EC 2.4.2.1
   Adenosine + phosphate <-> Adenine + alpha-D-Ribose 1-phosphate  (cytoplasm)
   Genes: 525337.3.peg.1038

42. Purine-Nucleoside Phosphorylase (Xanthosine), EC 2.4.2.-, 2.4.2.1
   phosphate + xanthosine <-> alpha-D-Ribose 1-phosphate + Xanthine  (cytoplasm)
   Genes: 525337.3.peg.1038

43. Ribonucleoside-Diphosphate Reductase (ADP), EC 1.17.4.1
   ADP + Reduced thioredoxin -> dADP + H2O + Oxidized thioredoxin  (cytoplasm)
   Genes: 525337.3.peg.1019 and 525337.3.peg.1020 and 525337.3.peg.2476

44. Ribonucleoside-Diphosphate Reductase (GDP), EC 1.17.4.1
   GDP + Reduced thioredoxin -> dGDP + H2O + Oxidized thioredoxin  (cytoplasm)
   Genes: 525337.3.peg.1019 and 525337.3.peg.1020 and 525337.3.peg.2476

45. adenylate kinase (dGTP)
   AMP + dGTP <-> ADP + dGDP  (cytoplasm)
   Genes: 525337.3.2580_17.peg

46. Deoxyguanylate Kinase (dGMP:ATP), EC 2.7.4.12, 2.7.4.13, 2.7.4.8
   ATP + dGMP <-> ADP + dGDP  (cytoplasm)
   Genes: 525337.3.peg.2182 or 525337.3.peg.862

47. Nucleoside-Diphosphate Kinase (ATP:dGDP), EC 2.7.4.6
   ATP + dGDP <-> ADP + dGTP  (cytoplasm)
   Genes: 525337.3.peg.2467

48. Nucleoside triphosphate tripolyhydrolase, EC 3.1.5.1
   dGTP + H2O -> Deoxyguanosine + triphosphate(5-)  (cytoplasm)
   Genes: 525337.3.peg.1923

49. ATP:Deoxyguanosine 5-Phosphotransferase, EC 2.7.1.113
   ATP + Deoxyguanosine -> ADP + dGMP + H+  (cytoplasm)
   Genes: 525337.3.peg.258

50. adenylate kinase (Inorganic triphosphate), EC 2.7.4.3
   AMP + triphosphate(5-) <-> ADP + Diphosphate  (cytoplasm)
   Genes: 525337.3.peg.2580

51. Ribonucleoside-Diphosphate Reductase (UDP), EC 1.17.4.1
   Reduced thioredoxin + UDP -> dUDP + H2O + Oxidized thioredoxin  (cytoplasm)
   Genes: 525337.3.peg.1019 and 525337.3.peg.1020 and 525337.3.peg.2476

52. ribonucleoside-triphosphate reductase (ATP), EC 1.17.4.2
   ATP + Reduced thioredoxin -> dATP + H2O + Oxidized thioredoxin  (cytoplasm)
   Genes: 525337.3.peg.1742

53. ribonucleoside-triphosphate reductase (GTP), EC 1.17.4.2
   GTP + Reduced thioredoxin -> dGTP + H2O + Oxidized thioredoxin  (cytoplasm)
   Genes: 525337.3.peg.1742

54. Thymidine Kinase (ATP:Thymidine), EC 2.7.1.145, 2.7.1.21
   ATP + Thymidine -> ADP + dTMP + H+  (cytoplasm)
   Genes: 525337.3.peg.305

55. UMP Kinase, EC 2.7.4.14, 2.7.4.22, 2.7.4.4
   ATP + UMP <-> ADP + UDP  (cytoplasm)
   Genes: 525337.3.peg.908

56. Adenylosuccinate Synthase, EC 6.3.4.4
   L-aspartate + GTP + IMP -> N6-(1,2-Dicarboxyethyl)-AMP + GDP + 2 H+ + phosphate  (cytoplasm)
   Genes: 525337.3.1752.peg

57. ITPcytidine 5-phosphotransferase, EC 2.7.4.14
   Cytidine + ITP(3-) -> CMP + H+ + IDP(3-)  (cytoplasm)
   Genes: 525337.3.peg.91

58. Nucleoside-Diphosphate Kinase (ATP:IDP), EC 2.7.4.6
   ATP + IDP(3-) <-> ADP + ITP(3-)  (cytoplasm)
   Genes: 525337.3.peg.2467

59. Guanylate Kinase (GMP:ATP), EC 2.7.4.8
   ATP + GMP <-> ADP + GDP  (cytoplasm)
   Genes: 525337.3.peg.2182 or 525337.3.peg.862

60. GMP Reductase, EC 1.7.1.7
   GMP + 2 H+ + NADPH -> IMP + NADP+ + Ammonium  (cytoplasm)
   Genes: 525337.3.563.peg

61. IMP Dehydrogenase, EC 1.1.1.205
   H2O + IMP + NAD+ -> H+ + NADH + Xanthosine 5-phosphate  (cytoplasm)
   Genes: 525337.3.2230_19.peg

62. GMP Synthase, EC 6.3.5.2
   ATP + L-glutamine + H2O + Xanthosine 5-phosphate -> AMP + L-glutamate + GMP + 2 H+ + Diphosphate  (cytoplasm)
   Genes: 525337.3.2702_17.peg

Genes: 525337.3.peg.109, 525337.3.2580_17.peg, 525337.3.peg.2580, 525337.3.peg.573, 525337.3.peg.172, 525337.3.peg.32, 525337.3.1752.peg, 525337.3.peg.1928, 525337.3.peg.823, 525337.3.peg.91, 525337.3.peg.1583, 525337.3.peg.258, 525337.3.peg.2182, 525337.3.peg.862, 525337.3.peg.1532, 525337.3.peg.305, 525337.3.peg.1038, 525337.3.peg.1584, 525337.3.563.peg, 525337.3.2702_17.peg, 525337.3.2230_19.peg, 525337.3.peg.2467, 525337.3.2467_16.peg, 525337.3.peg.1923, 525337.3.peg.1019, 525337.3.peg.1020, 525337.3.peg.2476, 525337.3.peg.1742, 525337.3.82_20.peg, 525337.3.peg.908

Subsystem: Nucleotide interconversion